AGORA2 Streptococcus agalactiae BSU252: Tryptophan metabolism
Organism: Streptococcus agalactiae BSU252
6 reactions and 6 genes.

- 5-hydroxy-L-tryptophan + proton → Carbon dioxide + Serotonin in the cytosol. 5-Hydroxy-L-Tryptophan Decarboxy-Lyase (EC 4.1.1.28), encoded by WP_000019267.1 or SAG0092_RS117395.
- 5-hydroxykynurenine + proton → 5-Hydroxykynurenamine + Carbon dioxide in the cytosol. 5-Hydroxykynurenamine Decarboxy-Lyase (EC 4.1.1.28), encoded by WP_000019267.1 or SAG0092_RS117395.
- 2 Acetyl-CoA ⇌ Acetoacetyl-CoA + Coenzyme A in the cytosol. Acetyl Coenzyme A C-Acetyltransferase (EC 2.3.1.9), encoded by SAG0092_RS113555 or (SAG0092_RS113555 or WP_000796105.1).
- 5-(beta-Formylethyl)-4,6-dihydroxypicolinate + Water + Nicotinamide adenine dinucleotide phosphate ⇌ 5-(beta-Carboxyethyl)-4,6-dihydroxypicolinate + 2 proton + Nicotinamide adenine dinucleotide phosphate - reduced in the cytosol. 5-(2-Formylethyl)-4,6-dihydroxypicolinate: NADP+ Oxidoreductase, encoded by WP_000542448.1 or SAG0092_RS110865.
- 5-(beta-Formylethyl)-4,6-dihydroxypicolinate + Water + Nicotinamide adenine dinucleotide ⇌ 5-(beta-Carboxyethyl)-4,6-dihydroxypicolinate + 2 proton + Nicotinamide adenine dinucleotide - reduced in the cytosol. 5-(2-Formylethyl)-4,6-dihydroxypicolinate: NAD+ Oxidoreductase, encoded by SAG0092_RS110865 or WP_000542448.1.
- proton + L-tryptophan → Carbon dioxide + Tryptamine in the cytosol. L-Tryptophan Decarboxy-Lyase (EC 4.1.1.28), encoded by WP_000019267.1 or SAG0092_RS117395.

Genes: WP_000019267.1, SAG0092_RS117395, SAG0092_RS113555, WP_000796105.1, WP_000542448.1, SAG0092_RS110865